Methionine Salvage in Bacillus subtilis subsp. subtilis str. 168
Subsystem of Bacillus subtilis subsp. subtilis str. 168 SEED model (ModelSEED/ProjectNotebooks), a genome-scale metabolic model of Bacillus subtilis subsp. subtilis str. 168. It holds 7 reactions and 7 genes.

- H+ + 2-Hydroxy-3-keto-5-methylthiopentenyl-1-phosphate -> 2,3-diketo5-methylthio-1-phosphopentane in the cytosol. 2,3-diketo-5-methylthiopentyl-1-phosphate enolase (EC 3.1.3.77), encoded by peg.1361.
- H2O + 2-Hydroxy-3-keto-5-methylthiopentenyl-1-phosphate -> Phosphate + H+ + 1,2-dihydroxy-3-keto-5-methylthiopentene in the cytosol. 2-hydroxy-3-keto-5-methylthiopentenyl-1-phosphate phophatase (EC 3.1.3.77), encoded by peg.1362.
- O2 + 1,2-dihydroxy-3-keto-5-methylthiopentene -> Formate + H+ + 4-methylthio 2-oxobutyrate in the cytosol. 1,2-dihydroxy-5-(methylthio)pent-1-en-3-one:oxygen oxidoreductase (EC 1.13.11.54), encoded by peg.1364.
- L-Glutamate + 4-methylthio 2-oxobutyrate <-> 2-Oxoglutarate + L-Methionine in the cytosol. 2-keto-4-methylthiobutyrate transamination (EC 2.6.1.5), encoded by peg.1360.
- ATP + 5-Methylthio-D-ribose <-> ADP + methylthioribose-1-phosphate in the cytosol. ATP:S5-methyl-5-thio-D-ribose 1-phosphotransferase (EC 2.7.1.100), encoded by peg.1358.
- methylthioribose-1-phosphate <-> methylthioribulose-1-phosphate in the cytosol. 5-Methylthio-5-deoxy-D-ribose-1-phosphate ketol-isomerase (EC 5.3.1.23), encoded by peg.1357.
- methylthioribulose-1-phosphate -> H2O + 2,3-diketo5-methylthio-1-phosphopentane in the cytosol. S-Methyl-5-thio-D-ribulose-1-phosphate hydro-lyase (EC 4.2.1.109), encoded by peg.1363.

Genes: peg.1364, peg.1361, peg.1360, peg.1362, peg.1358, peg.1363, peg.1357